One subsystem of Generated by homology with MetaCyc database (JunGeng/Microbiota-D3), a genome-scale metabolic model of Ruminococcus sp. 5: 4 reactions and 5 genes.

reaction | equation | compartment | EC | gene rule | PMID
citrate synthase | acetyl-CoA + oxaloacetate + H2O => citrate + coenzyme A + H+ | system | 2.3.3.16, 2.3.3.1 | WP_008703524.1 or WP_020993894.1 | -
isocitrate dehydrogenase;NADP-dependent isocitrate dehydrogenase;NADP+-dependent isocitrate dehydrogenase | NADP+ + D-threo-isocitrate <=> 2-oxoglutarate + CO2 + NADPH | system | 1.1.1.42 | WP_008703938.1 | -
succinate dehydrogenase (quinone) | ETR-Quinones + succinate => ETR-Quinols + fumarate | system | 1.3.5.1 | WP_008703785.1 | -
propionyl-CoA carboxylase;propionyl CoA carboxylase | ATP + hydrogencarbonate + propanoyl-CoA <=> ADP + (S)-methylmalonyl-CoA + H+ + phosphate | system | 6.4.1.3 | WP_008704469.1 | -

Subsystem: methylaspartate cycle